AGORA 1.03 Delftia acidovorans SPH-1: Pyruvate metabolism
Organism: Delftia acidovorans SPH-1
21 reactions and 37 genes.

- Aminoacetaldehyde + H2O + NAD+ ⇌ Glycine + 2 H+ + NADH in the cytosol. aldehyde dehydrogenase (aminoacetaldehyde, nad[c]), encoded by g.1274.peg.5917 or g.1274.peg.6055 or g.1274.peg.2851 or g.1274.peg.4977 or g.1274.peg.2033.
- acetaldehyde + CoA + NAD+ ⇌ Acetyl-CoA + H+ + NADH in the cytosol. acetaldehyde dehydrogenase (acetylating) (EC 1.2.1.10), no gene assigned.
- Acetyl-CoA + Carboxybiotin-carboxyl-carrier protein → Holocarboxylase (biotin covalent bound to Lys residue of apoC) + Malonyl-CoA in the cytosol. Acetyl-CoA:carbon-dioxide ligase (ADP-forming), encoded by g.1274.peg.4337 and g.1274.peg.1871.
- Acetyl-CoA + phosphate ⇌ Acetyl phosphate + CoA in the cytosol. phosphotransacetylase (EC 2.3.1.8), encoded by g.1274.peg.1603 or g.1274.peg.5285.
- acetate + ATP ⇌ Acetyl phosphate + ADP in the cytosol. acetate kinase (EC 2.7.2.1, 2.7.2.15), encoded by g.1274.peg.5262.
- CO2 + NADH + Succinyl-CoA → 2-Oxoglutarate + CoA + NAD+ in the cytosol. 2-Oxogluterate synthase, encoded by 398578.3.peg.3482 or 398578.3.peg.3483 or 398578.3.peg.3484.
- D-Glyceraldehyde + H+ + NADH ⇌ Glycerol + NAD+ in the cytosol. alcohol dehydrogenase (glycerol) (EC 1.1.1.21, 1.1.1.72), encoded by g.1274.peg.2784 or g.1274.peg.1875 or g.1274.peg.1094 or g.1274.peg.2812 or g.1274.peg.3926 or g.1274.peg.5653 or g.1274.peg.4424.
- H2O + (S)-lactaldehyde + NAD+ → 2 H+ + (S)-lactate + NADH in the cytosol. Lactaldehyde Dehydrogenase (EC 1.2.1.22), encoded by g.1274.peg.2909.
- 2 Ferricytochrome c + (S)-lactate → 2 Ferrocytochrome C + 2 H+ + pyruvate in the cytosol. L-Lactate dehydrogenase, irreversible, encoded by g.1274.peg.5127 or g.1274.peg.2808 or g.1274.peg.5577 or g.1274.peg.268 or g.1274.peg.4896 or g.1274.peg.4613.
- (R)-lactate + NAD+ ⇌ H+ + NADH + pyruvate in the cytosol. D-Lactate Dehydrogenase (EC 1.1.1.28), encoded by g.1274.peg.2520 or g.1274.peg.2520.
- H2O + methylglyoxal + NAD+ ⇌ 2 H+ + NADH + pyruvate in the cytosol. pyruvaldehyde NAD oxidoreductase, encoded by g.1274.peg.5439 or g.1274.peg.1617.
- (S)-lactate + Ubiquinone-8 → pyruvate + Ubiquinol-8 in the cytosol. L-Lactate dehydrogenase (ubiquinone) (EC 1.1.2.3), encoded by g.1274.peg.268 or g.1274.peg.4613 or g.1274.peg.4896 or g.1274.peg.2808 or g.1274.peg.5127 or g.1274.peg.5577.
- (S)-lactate + Menaquinone 8 → Menaquinol 8 + pyruvate in the cytosol. L-Lactate dehydrogenase (menaquinone) (EC 1.1.2.3), encoded by g.1274.peg.5127 or g.1274.peg.2808 or g.1274.peg.5577 or g.1274.peg.268 or g.1274.peg.4613 or g.1274.peg.4896.
- H2O + (R)-lactaldehyde + NAD+ → 2 H+ + (R)-lactate + NADH in the cytosol. Lactaldehyde Dehydrogenase (EC 1.2.1.23, 1.2.1.3), encoded by g.1274.peg.5439 or g.1274.peg.1617.
- 2 Ferricytochrome c + (R)-lactate → 2 Ferrocytochrome C + 2 H+ + pyruvate in the cytosol. D-Lactate dehydrogenase irreversible, encoded by g.1274.peg.2520.
- (R)-lactate + Ubiquinone-8 → pyruvate + Ubiquinol-8 in the cytosol. D-lactate dehydrogenase, encoded by g.1274.peg.2520.
- (S)-malate(2-) + NADP+ → CO2 + NADPH + pyruvate in the cytosol. Malic Enzyme (NADP) (EC 1.1.1.40), encoded by g.1274.peg.1369 or g.1274.peg.5368.
- Dihydroxyacetone phosphate → methylglyoxal + phosphate in the cytosol. Methylglyoxal Synthase (EC 4.2.3.3), encoded by g.1274.peg.4264.
- Reduced glutathione + methylglyoxal → (R)-S-lactoylglutathionate(1-) in the cytosol. Lactoylglutathione Lyase (EC 4.4.1.5), encoded by g.1274.peg.4487 or g.1274.peg.3336.
- H2O + (R)-S-lactoylglutathionate(1-) → Reduced glutathione + H+ + (R)-lactate in the cytosol. Hydroxyacylglutathione Hydrolase (EC 3.1.2.6), encoded by g.1274.peg.4603.
- CO2 + H2O + Phosphoenolpyruvate → H+ + Oxaloacetate + phosphate in the cytosol. phosphoenolpyruvate carboxylase (EC 4.1.1.31), encoded by g.1274.peg.1527.

Genes: g.1274.peg.5917, g.1274.peg.6055, g.1274.peg.2851, g.1274.peg.4977, g.1274.peg.2033, g.1274.peg.4337, g.1274.peg.1871, g.1274.peg.5262, 398578.3.peg.3482, 398578.3.peg.3483, 398578.3.peg.3484, g.1274.peg.2784, g.1274.peg.1875, g.1274.peg.1094, g.1274.peg.2812, g.1274.peg.3926, g.1274.peg.5653, g.1274.peg.4424, g.1274.peg.2520, g.1274.peg.4603, g.1274.peg.2909, g.1274.peg.5439, g.1274.peg.1617, g.1274.peg.4487, g.1274.peg.3336, g.1274.peg.5127, g.1274.peg.2808, g.1274.peg.5577, g.1274.peg.268, g.1274.peg.4896, g.1274.peg.4613, g.1274.peg.1369, g.1274.peg.5368, g.1274.peg.4264, g.1274.peg.1527, g.1274.peg.1603, g.1274.peg.5285